One subsystem of MGYG000314960.gff (ParkinsonLab/ChickenGIT_modeling), a genome-scale metabolic model of an organism or community that the file does not name: 6 reactions and 1 gene.

- H2O + NAD + p-Hydroxybenzaldehyde ⇌ 2 H+ + NADH + 4-Hydroxybenzoate in the cytosol. 4-hydroxybenzaldehyde:NAD+ oxidoreductase (EC 1.2.1.28), encoded by MGYG000314960_4_14724_16154. KEGG R01293; MetaNetX MNXR105209.
- H2O + NAD + Benzaldehyde ⇌ 2 H+ + NADH + Benzoate in the cytosol. Benzaldehyde:NAD+ oxidoreductase (EC 1.2.1.28), encoded by MGYG000314960_4_14724_16154. KEGG R01419, R01486; MetaNetX MNXR96365.
- H2O + NADP + p-Tolualdehyde ⇌ 2 H+ + NADPH + Toluate in the cytosol. p-Methylbenzaldehyde:NADP+ oxidoreductase (EC 1.2.1.28), no gene assigned. KEGG R05289; MetaNetX MNXR109459.
- H2O + NADP + o-Tolualdehyde ⇌ 2 H+ + NADPH + o-Toluate in the cytosol. rxn03934 (EC 1.2.1.28), no gene assigned. KEGG R05663; MetaNetX MNXR109745.
- H2O + NADP + m-Tolualdehyde ⇌ 2 H+ + NADPH + m-toluate in the cytosol. rxn03935 (EC 1.2.1.28), no gene assigned. KEGG R05664; MetaNetX MNXR109746.
- H2O + NAD + 3-Hydroxybenzaldehyde ⇌ 2 H+ + NADH + 3-Hydroxybenzoate in the cytosol. 3-hydroxybenzaldehyde:NAD+ oxidoreductase (EC 1.2.1.28), encoded by MGYG000314960_4_14724_16154. KEGG R07667; MetaNetX MNXR111262.

Subsystem: mandelate degradation I